# Biosynthesis of amino acids - Peribacillus butanolivorans
KEGG pathway pbut01230
Organism: Peribacillus butanolivorans (Prokaryotes > Bacteria > Bacilli > Peribacillus)
Derived from the reference map by orthology, which does not show that the pathway is active here.
Class: Pathway map

Valine/isoleucine biosynthesis, pyruvate => valine / 2-oxobutanoate => isoleucine (module M00019, complete in this genome)
1) Pyruvate => (S)-2-Acetolactate. (S)-2-Acetolactate + CO2 <=> 2 Pyruvate (R00226, EC 2.2.1.6). Catalysed by acetolactate synthase I/II/III large subunit: DTO10_04585, DTO10_13530, DTO10_24440, DTO10_25480, DTO10_25715; acetolactate synthase I/III small subunit: DTO10_04580.
2) (S)-2-Acetolactate <=> 3-Hydroxy-3-methyl-2-oxobutanoic acid (R05071, EC 1.1.1.86). Catalysed by ketol-acid reductoisomerase: DTO10_04575.
3) 3-Hydroxy-3-methyl-2-oxobutanoic acid => (R)-2,3-Dihydroxy-3-methylbutanoate. (R)-2,3-Dihydroxy-3-methylbutanoate + NADP+ <=> 3-Hydroxy-3-methyl-2-oxobutanoic acid + NADPH + H+ (R04440, EC 1.1.1.86). Catalysed by ketol-acid reductoisomerase: DTO10_04575.
Alternative to steps 2-3: (S)-2-Acetolactate => (R)-2,3-Dihydroxy-3-methylbutanoate. (R)-2,3-Dihydroxy-3-methylbutanoate + NADP+ <=> (S)-2-Acetolactate + NADPH + H+ (R04439, EC 1.1.1.86). Catalysed by ketol-acid reductoisomerase: DTO10_04575.
4) (R)-2,3-Dihydroxy-3-methylbutanoate => 3-Methyl-2-oxobutanoic acid. (R)-2,3-Dihydroxy-3-methylbutanoate <=> 3-Methyl-2-oxobutanoic acid + H2O (R04441, EC 4.2.1.9). Catalysed by dihydroxy-acid dehydratase: DTO10_00820, ilvD (DTO10_01605).
5) 3-Methyl-2-oxobutanoic acid <=> L-Valine. L-Valine + 2-Oxoglutarate <=> 3-Methyl-2-oxobutanoic acid + L-Glutamate (R01214, EC 2.6.1.42). Catalysed by branched-chain amino acid aminotransferase: DTO10_00405.
6) New starting compound: 2-Oxobutanoate => (S)-2-Aceto-2-hydroxybutanoate. Pyruvate + 2-Oxobutanoate <=> (S)-2-Aceto-2-hydroxybutanoate + CO2 (R08648, EC 2.2.1.6). Catalysed by acetolactate synthase I/II/III large subunit: DTO10_04585, DTO10_13530, DTO10_24440, DTO10_25480, DTO10_25715; acetolactate synthase I/III small subunit: DTO10_04580.
7) (S)-2-Aceto-2-hydroxybutanoate <=> (R)-3-Hydroxy-3-methyl-2-oxopentanoate (R05069, EC 1.1.1.86). Catalysed by ketol-acid reductoisomerase: DTO10_04575.
8) (R)-3-Hydroxy-3-methyl-2-oxopentanoate => (R)-2,3-Dihydroxy-3-methylpentanoate. (R)-2,3-Dihydroxy-3-methylpentanoate + NADP+ <=> (R)-3-Hydroxy-3-methyl-2-oxopentanoate + NADPH + H+ (R05068, EC 1.1.1.86). Catalysed by ketol-acid reductoisomerase: DTO10_04575.
9) (R)-2,3-Dihydroxy-3-methylpentanoate => (S)-3-Methyl-2-oxopentanoic acid. (R)-2,3-Dihydroxy-3-methylpentanoate <=> (S)-3-Methyl-2-oxopentanoic acid + H2O (R05070, EC 4.2.1.9). Catalysed by dihydroxy-acid dehydratase: DTO10_00820, ilvD.
10) (S)-3-Methyl-2-oxopentanoic acid <=> L-Isoleucine. L-Isoleucine + 2-Oxoglutarate <=> (S)-3-Methyl-2-oxopentanoic acid + L-Glutamate (R02199, EC 2.6.1.42). Catalysed by branched-chain amino acid aminotransferase: DTO10_00405.

Methionine biosynthesis, aspartate => homoserine => methionine (module M00017, complete in this genome)
1) L-Aspartate => 4-Phospho-L-aspartate. ATP + L-Aspartate <=> ADP + 4-Phospho-L-aspartate (R00480, EC 2.7.2.4). Catalysed by aspartate kinase: DTO10_04755, DTO10_14315, DTO10_20870.
2) 4-Phospho-L-aspartate => L-Aspartate 4-semialdehyde. L-Aspartate 4-semialdehyde + Orthophosphate + NADP+ <=> 4-Phospho-L-aspartate + NADPH + H+ (R02291, EC 1.2.1.11). Catalysed by aspartate-semialdehyde dehydrogenase: asd (DTO10_20865).
3) L-Aspartate 4-semialdehyde => L-Homoserine. L-Homoserine + NAD+ <=> L-Aspartate 4-semialdehyde + NADH + H+ (R01773, EC 1.1.1.3). Catalysed by homoserine dehydrogenase: DTO10_09450. Alternatively: L-Homoserine + NADP+ <=> L-Aspartate 4-semialdehyde + NADPH + H+ (R01775, EC 1.1.1.3). Catalysed by homoserine dehydrogenase: DTO10_09450.
4) L-Homoserine => O-Succinyl-L-homoserine. Succinyl-CoA + L-Homoserine <=> CoA + O-Succinyl-L-homoserine (R01777, EC 2.3.1.46). Catalysed by homoserine O-succinyltransferase/O-acetyltransferase: DTO10_01640.
5) O-Succinyl-L-homoserine => L-Cystathionine. O-Succinyl-L-homoserine + L-Cysteine <=> L-Cystathionine + Succinate (R03260, EC 2.5.1.48). Catalysed by cystathionine gamma-synthase: DTO10_17955.
6) From the product of step 3: L-Homoserine => O-Phospho-L-homoserine. ATP + L-Homoserine <=> ADP + O-Phospho-L-homoserine (R01771, EC 2.7.1.39). Catalysed by homoserine kinase: DTO10_09440.
7) O-Phospho-L-homoserine => L-Cystathionine. Reaction R13363. No gene is listed for this step.
8) L-Cystathionine => L-Homocysteine. L-Cystathionine + H2O <=> L-Homocysteine + Ammonia + Pyruvate (R01286, EC 4.4.1.13). Catalysed by cysteine-S-conjugate beta-lyase: DTO10_17950; cysteine-S-conjugate beta-lyase: DTO10_00235, DTO10_07005, DTO10_09240, DTO10_21870.
9) L-Homocysteine => L-Methionine. 5-Methyltetrahydrofolate + L-Homocysteine <=> Tetrahydrofolate + L-Methionine (R00946, EC 2.1.1.13). Catalysed by 5-methyltetrahydrofolate--homocysteine methyltransferase: metH (DTO10_01195); methionine synthase / methylenetetrahydrofolate reductase (NADH): DTO10_01200. Alternatively: 5-Methyltetrahydropteroyltri-L-glutamate + L-Homocysteine <=> Tetrahydropteroyltri-L-glutamate + L-Methionine (R04405, EC 2.1.1.14). Catalysed by 5-methyltetrahydropteroyltriglutamate--homocysteine methyltransferase: metE (DTO10_15255).

Lysine biosynthesis, acetyl-DAP pathway, aspartate => lysine (module M00525, complete in this genome)
1) L-Aspartate => 4-Phospho-L-aspartate. Reaction R00480 (DTO10_04755, DTO10_14315, DTO10_20870), as in step 1 of module M00017.
2) 4-Phospho-L-aspartate => L-Aspartate 4-semialdehyde. Reaction R02291 (asd), as in step 2 of module M00017.
3) L-Aspartate 4-semialdehyde => (2S,4S)-4-Hydroxy-2,3,4,5-tetrahydrodipicolinate. L-Aspartate 4-semialdehyde + Pyruvate <=> (2S,4S)-4-Hydroxy-2,3,4,5-tetrahydrodipicolinate + H2O (R10147, EC 4.3.3.7). Catalysed by 4-hydroxy-tetrahydrodipicolinate synthase: DTO10_20875.
4) (2S,4S)-4-Hydroxy-2,3,4,5-tetrahydrodipicolinate => 2,3,4,5-Tetrahydrodipicolinate. 2,3,4,5-Tetrahydrodipicolinate + NAD+ + H2O <=> (2S,4S)-4-Hydroxy-2,3,4,5-tetrahydrodipicolinate + NADH + H+ (R04198, EC 1.17.1.8). Catalysed by 4-hydroxy-tetrahydrodipicolinate reductase: DTO10_02205. Alternatively: 2,3,4,5-Tetrahydrodipicolinate + NADP+ + H2O <=> (2S,4S)-4-Hydroxy-2,3,4,5-tetrahydrodipicolinate + NADPH + H+ (R04199, EC 1.17.1.8). Catalysed by 4-hydroxy-tetrahydrodipicolinate reductase: DTO10_02205.
5) 2,3,4,5-Tetrahydrodipicolinate => N-Acetyl-L-2-amino-6-oxopimelate. 2,3,4,5-Tetrahydrodipicolinate + Acetyl-CoA + H2O <=> N-Acetyl-L-2-amino-6-oxopimelate + CoA (R04364, EC 2.3.1.89). Catalysed by tetrahydrodipicolinate N-acetyltransferase: dapD (DTO10_19655).
6) N-Acetyl-L-2-amino-6-oxopimelate => N6-Acetyl-LL-2,6-diaminoheptanedioate. Reaction R04467. No gene is listed for this step.
7) N6-Acetyl-LL-2,6-diaminoheptanedioate => LL-2,6-Diaminoheptanedioate. N6-Acetyl-LL-2,6-diaminoheptanedioate + H2O <=> Acetate + LL-2,6-Diaminoheptanedioate (R02733, EC 3.5.1.47). Catalysed by N-acetyldiaminopimelate deacetylase: DTO10_19660.
8) LL-2,6-Diaminoheptanedioate <=> meso-2,6-Diaminoheptanedioate (R02735, EC 5.1.1.7). Catalysed by diaminopimelate epimerase: DTO10_01220.
9) meso-2,6-Diaminoheptanedioate => L-Lysine. meso-2,6-Diaminoheptanedioate <=> L-Lysine + CO2 (R00451, EC 4.1.1.20). Catalysed by diaminopimelate decarboxylase: lysA (DTO10_02615).

Histidine biosynthesis, PRPP => histidine (module M00026, complete in this genome)
1) 5-Phospho-alpha-D-ribose 1-diphosphate => 1-(5-Phospho-D-ribosyl)-ATP. 1-(5-Phospho-D-ribosyl)-ATP + Diphosphate <=> ATP + 5-Phospho-alpha-D-ribose 1-diphosphate (R01071, EC 2.4.2.17). Catalysed by ATP phosphoribosyltransferase: DTO10_10050; ATP phosphoribosyltransferase regulatory subunit: DTO10_10055.
2) 1-(5-Phospho-D-ribosyl)-ATP => Phosphoribosyl-AMP. 1-(5-Phospho-D-ribosyl)-ATP + H2O <=> Phosphoribosyl-AMP + Diphosphate (R04035, EC 3.6.1.31). Catalysed by phosphoribosyl-AMP cyclohydrolase / phosphoribosyl-ATP pyrophosphohydrolase: DTO10_10020.
3) Phosphoribosyl-AMP => 5-(5-Phospho-D-ribosylaminoformimino)-1-(5-phosphoribosyl)-imidazole-4-carboxamide. Phosphoribosyl-AMP + H2O <=> 5-(5-Phospho-D-ribosylaminoformimino)-1-(5-phosphoribosyl)-imidazole-4-carboxamide (R04037, EC 3.5.4.19). Catalysed by phosphoribosyl-AMP cyclohydrolase / phosphoribosyl-ATP pyrophosphohydrolase: DTO10_10020.
4) 5-(5-Phospho-D-ribosylaminoformimino)-1-(5-phosphoribosyl)-imidazole-4-carboxamide <=> N-(5'-Phospho-D-1'-ribulosylformimino)-5-amino-1-(5''-phospho-D-ribosyl)-4-imidazolecarboxamide (R04640, EC 5.3.1.16). Catalysed by phosphoribosylformimino-5-aminoimidazole carboxamide ribotide isomerase: hisA (DTO10_10030).
5) N-(5'-Phospho-D-1'-ribulosylformimino)-5-amino-1-(5''-phospho-D-ribosyl)-4-imidazolecarboxamide => D-erythro-1-(Imidazol-4-yl)glycerol 3-phosphate. N-(5'-Phospho-D-1'-ribulosylformimino)-5-amino-1-(5''-phospho-D-ribosyl)-4-imidazolecarboxamide + L-Glutamine <=> D-erythro-1-(Imidazol-4-yl)glycerol 3-phosphate + 1-(5'-Phosphoribosyl)-5-amino-4-imidazolecarboxamide + L-Glutamate (R04558, EC 4.3.2.10). Catalysed by imidazole glycerol-phosphate synthase subunit HisF: DTO10_10025; imidazole glycerol-phosphate synthase subunit HisH: hisH (DTO10_10035).
6) D-erythro-1-(Imidazol-4-yl)glycerol 3-phosphate => 3-(Imidazol-4-yl)-2-oxopropyl phosphate. D-erythro-1-(Imidazol-4-yl)glycerol 3-phosphate <=> 3-(Imidazol-4-yl)-2-oxopropyl phosphate + H2O (R03457, EC 4.2.1.19). Catalysed by imidazoleglycerol-phosphate dehydratase: DTO10_10040.
7) 3-(Imidazol-4-yl)-2-oxopropyl phosphate => L-Histidinol phosphate. L-Histidinol phosphate + 2-Oxoglutarate <=> 3-(Imidazol-4-yl)-2-oxopropyl phosphate + L-Glutamate (R03243, EC 2.6.1.9). Catalysed by histidinol-phosphate aminotransferase: DTO10_02280, DTO10_17785.
8) L-Histidinol phosphate => L-Histidinol. L-Histidinol phosphate + H2O <=> L-Histidinol + Orthophosphate (R03013, EC 3.1.3.15). Catalysed by histidinol-phosphatase (PHP family): DTO10_05280.
9) L-Histidinol => L-Histidinal. L-Histidinol + NAD+ <=> L-Histidinal + NADH + H+ (R03012, EC 1.1.1.23). Catalysed by histidinol dehydrogenase: hisD (DTO10_10045).
10) L-Histidinal => L-Histidine. L-Histidinal + H2O + NAD+ <=> L-Histidine + NADH + H+ (R01163, EC 1.1.1.23). Catalysed by histidinol dehydrogenase: hisD.

Shikimate pathway, phosphoenolpyruvate + erythrose-4P => chorismate (module M00022, complete in this genome)
1) Phosphoenolpyruvate + D-Erythrose 4-phosphate => 2-Dehydro-3-deoxy-D-arabino-heptonate 7-phosphate. Phosphoenolpyruvate + D-Erythrose 4-phosphate + H2O <=> 2-Dehydro-3-deoxy-D-arabino-heptonate 7-phosphate + Orthophosphate (R01826, EC 2.5.1.54). Catalysed by 3-deoxy-7-phosphoheptulonate synthase / chorismate mutase: aroF (DTO10_05340).
2) 2-Dehydro-3-deoxy-D-arabino-heptonate 7-phosphate => 3-Dehydroquinate. 2-Dehydro-3-deoxy-D-arabino-heptonate 7-phosphate <=> 3-Dehydroquinate + Orthophosphate (R03083, EC 4.2.3.4). Catalysed by 3-dehydroquinate synthase: DTO10_02290.
3) 3-Dehydroquinate => 3-Dehydroshikimate. 3-Dehydroquinate <=> 3-Dehydroshikimate + H2O (R03084, EC 4.2.1.10). Catalysed by 3-dehydroquinate dehydratase I: DTO10_13710; 3-dehydroquinate dehydratase II: aroQ (DTO10_03075).
4) 3-Dehydroshikimate => Shikimate. Shikimate + NADP+ <=> 3-Dehydroshikimate + NADPH + H+ (R02413, EC 1.1.1.25). Catalysed by shikimate dehydrogenase: aroE (DTO10_03670).
5) Shikimate => Shikimate 3-phosphate. ATP + Shikimate <=> ADP + Shikimate 3-phosphate (R02412, EC 2.7.1.71). Catalysed by shikimate kinase: DTO10_13730.
6) Shikimate 3-phosphate => 5-O-(1-Carboxyvinyl)-3-phosphoshikimate. Phosphoenolpyruvate + Shikimate 3-phosphate <=> Orthophosphate + 5-O-(1-Carboxyvinyl)-3-phosphoshikimate (R03460, EC 2.5.1.19). Catalysed by 3-phosphoshikimate 1-carboxyvinyltransferase: aroA (DTO10_02270).
7) 5-O-(1-Carboxyvinyl)-3-phosphoshikimate => Chorismate. 5-O-(1-Carboxyvinyl)-3-phosphoshikimate <=> Chorismate + Orthophosphate (R01714, EC 4.2.3.5). Catalysed by chorismate synthase: DTO10_02295.

Glycolysis, core module involving three-carbon compounds (module M00002, complete in this genome)
1) Glycerone phosphate <=> D-Glyceraldehyde 3-phosphate. D-Glyceraldehyde 3-phosphate <=> Glycerone phosphate (R01015, EC 5.3.1.1). Catalysed by triosephosphate isomerase (TIM): DTO10_09945.
2) D-Glyceraldehyde 3-phosphate <=> 3-Phospho-D-glyceroyl phosphate. D-Glyceraldehyde 3-phosphate + Orthophosphate + NAD+ <=> 3-Phospho-D-glyceroyl phosphate + NADH + H+ (R01061, EC 1.2.1.12, 1.2.1.59). Catalysed by glyceraldehyde 3-phosphate dehydrogenase (phosphorylating): gap (DTO10_09955); glyceraldehyde-3-phosphate dehydrogenase (NAD(P)+) (phosphorylating): DTO10_04985. Alternatively: D-Glyceraldehyde 3-phosphate + Orthophosphate + NADP+ <=> 3-Phospho-D-glyceroyl phosphate + NADPH + H+ (R01063, EC 1.2.1.59). Catalysed by glyceraldehyde-3-phosphate dehydrogenase (NAD(P)+) (phosphorylating): DTO10_04985.
3) 3-Phospho-D-glyceroyl phosphate <=> 3-Phospho-D-glycerate. ATP + 3-Phospho-D-glycerate <=> ADP + 3-Phospho-D-glyceroyl phosphate (R01512, EC 2.7.2.3). Catalysed by phosphoglycerate kinase: pgk (DTO10_09950).
4) 3-Phospho-D-glycerate <=> 2-Phospho-D-glycerate. 2-Phospho-D-glycerate <=> 3-Phospho-D-glycerate (R01518, EC 5.4.2.11, 5.4.2.12). Catalysed by 2,3-bisphosphoglycerate-dependent phosphoglycerate mutase: DTO10_06925; 2,3-bisphosphoglycerate-independent phosphoglycerate mutase: DTO10_09940.
5) 2-Phospho-D-glycerate <=> Phosphoenolpyruvate. 2-Phospho-D-glycerate <=> Phosphoenolpyruvate + H2O (R00658, EC 4.2.1.11). Catalysed by enolase 1/2/3: DTO10_09935.
6) Phosphoenolpyruvate => Pyruvate. ATP + Pyruvate <=> ADP + Phosphoenolpyruvate (R00200, EC 2.7.1.40). Catalysed by pyruvate kinase: pyk (DTO10_05070).

Tryptophan biosynthesis, chorismate => tryptophan (module M00023, complete in this genome)
1) Chorismate => Anthranilate. Chorismate + Ammonia <=> Anthranilate + Pyruvate + H2O (R00985, EC 4.1.3.27). Catalysed by anthranilate synthase component I: DTO10_19775; anthranilate synthase component II: DTO10_19780. Alternatively: Chorismate + L-Glutamine <=> Anthranilate + Pyruvate + L-Glutamate (R00986, EC 4.1.3.27). Catalysed by anthranilate synthase component I: DTO10_19775; anthranilate synthase component II: DTO10_19780.
2) Anthranilate => N-(5-Phospho-D-ribosyl)anthranilate. N-(5-Phospho-D-ribosyl)anthranilate + Diphosphate <=> Anthranilate + 5-Phospho-alpha-D-ribose 1-diphosphate (R01073, EC 2.4.2.18). Catalysed by anthranilate phosphoribosyltransferase: trpD (DTO10_19785).
3) N-(5-Phospho-D-ribosyl)anthranilate <=> 1-(2-Carboxyphenylamino)-1-deoxy-D-ribulose 5-phosphate (R03509, EC 5.3.1.24). Catalysed by phosphoribosylanthranilate isomerase: DTO10_19795.
4) 1-(2-Carboxyphenylamino)-1-deoxy-D-ribulose 5-phosphate => Indoleglycerol phosphate. 1-(2-Carboxyphenylamino)-1-deoxy-D-ribulose 5-phosphate <=> Indoleglycerol phosphate + CO2 + H2O (R03508, EC 4.1.1.48). Catalysed by indole-3-glycerol phosphate synthase: DTO10_19790.
5) Indoleglycerol phosphate => L-Tryptophan. L-Serine + Indoleglycerol phosphate <=> L-Tryptophan + D-Glyceraldehyde 3-phosphate + H2O (R02722, EC 4.2.1.20). Catalysed by tryptophan synthase alpha chain: DTO10_19805; tryptophan synthase beta chain: trpB (DTO10_18425), trpB (DTO10_19800).

Ornithine biosynthesis, glutamate => ornithine (module M00028, complete in this genome)
1) L-Glutamate => N-Acetyl-L-glutamate. Acetyl-CoA + L-Glutamate <=> CoA + N-Acetyl-L-glutamate (R00259, EC 2.3.1.1). Catalysed by amino-acid N-acetyltransferase: DTO10_22660; glutamate N-acetyltransferase / amino-acid N-acetyltransferase: argJ (DTO10_18585); N-acetylglutamate synthase: DTO10_04795.
2) N-Acetyl-L-glutamate => N-Acetyl-L-glutamate 5-phosphate. ATP + N-Acetyl-L-glutamate <=> ADP + N-Acetyl-L-glutamate 5-phosphate (R02649, EC 2.7.2.8). Catalysed by acetylglutamate kinase: argB (DTO10_18590).
3) N-Acetyl-L-glutamate 5-phosphate => N-Acetyl-L-glutamate 5-semialdehyde. N-Acetyl-L-glutamate 5-semialdehyde + Orthophosphate + NADP+ <=> N-Acetyl-L-glutamate 5-phosphate + NADPH + H+ (R03443, EC 1.2.1.38). Catalysed by N-acetyl-gamma-glutamyl-phosphate reductase: DTO10_18580.
4) N-Acetyl-L-glutamate 5-semialdehyde => N-Acetylornithine. N-Acetylornithine + 2-Oxoglutarate <=> N-Acetyl-L-glutamate 5-semialdehyde + L-Glutamate (R02283, EC 2.6.1.11). Catalysed by acetylornithine/N-succinyldiaminopimelate aminotransferase: DTO10_18595.
5) N-Acetylornithine => L-Ornithine. N-Acetylornithine + H2O <=> Acetate + L-Ornithine (R00669, EC 3.5.1.16). Catalysed by acetylornithine deacetylase: DTO10_01465, DTO10_06430. Alternatively: N-Acetylornithine + L-Glutamate <=> L-Ornithine + N-Acetyl-L-glutamate (R02282, EC 2.3.1.35). Catalysed by glutamate N-acetyltransferase / amino-acid N-acetyltransferase: argJ.

Cysteine biosynthesis, methionine => cysteine (module M00609, complete in this genome)
1) L-Methionine => S-Adenosyl-L-methionine. Orthophosphate + Diphosphate + S-Adenosyl-L-methionine <=> ATP + L-Methionine + H2O (R00177, EC 2.5.1.6). Catalysed by S-adenosylmethionine synthetase: DTO10_08460.
2) S-Adenosyl-L-methionine <=> S-Adenosyl-L-homocysteine (R10404, EC 2.1.1.-). Catalysed by putative AdoMet-dependent methyltransferase: DTO10_03745.
3) S-Adenosyl-L-homocysteine => S-Ribosyl-L-homocysteine. S-Adenosyl-L-homocysteine + H2O <=> S-Ribosyl-L-homocysteine + Adenine (R00194, EC 3.2.2.9). Catalysed by adenosylhomocysteine nucleosidase: mtnN (DTO10_03740), DTO10_06540.
4) S-Ribosyl-L-homocysteine => L-Homocysteine. S-Ribosyl-L-homocysteine <=> (S)-4,5-Dihydroxypentane-2,3-dione + L-Homocysteine (R01291, EC 4.4.1.21). Catalysed by S-ribosylhomocysteine lyase: DTO10_08585.
5) L-Homocysteine => L-Cystathionine. O-Acetyl-L-serine + L-Homocysteine <=> L-Cystathionine + Acetate (R10305, EC 2.5.1.134). Catalysed by cystathionine beta-synthase (O-acetyl-L-serine): DTO10_03735.
6) L-Cystathionine => L-Cysteine. L-Cystathionine + H2O <=> L-Cysteine + Ammonia + 2-Oxobutanoate (R01001, EC 4.4.1.1). Catalysed by cystathionine gamma-lyase / homocysteine desulfhydrase: DTO10_03730.

Pentose phosphate pathway, non-oxidative phase, fructose-6P => ribose-5P (module M00007, complete in this genome)
1) D-Fructose 6-phosphate + D-Glyceraldehyde 3-phosphate <=> D-Erythrose 4-phosphate + D-Xylulose 5-phosphate (R01067, EC 2.2.1.1). Catalysed by transketolase: tkt (DTO10_21940).
2) D-Erythrose 4-phosphate + D-Fructose 6-phosphate <=> Sedoheptulose 7-phosphate + D-Glyceraldehyde 3-phosphate. Sedoheptulose 7-phosphate + D-Glyceraldehyde 3-phosphate <=> D-Erythrose 4-phosphate + D-Fructose 6-phosphate (R08575, EC 2.2.1.2). Catalysed by transaldolase: fsa (DTO10_10865).
3) Sedoheptulose 7-phosphate + D-Glyceraldehyde 3-phosphate <=> D-Ribose 5-phosphate + D-Xylulose 5-phosphate (R01641, EC 2.2.1.1). Catalysed by transketolase: tkt.
4) D-Xylulose 5-phosphate <=> D-Ribulose 5-phosphate. D-Ribulose 5-phosphate <=> D-Xylulose 5-phosphate (R01529, EC 5.1.3.1). Catalysed by ribulose-phosphate 3-epimerase: DTO10_20310.
5) D-Ribulose 5-phosphate <=> D-Ribose 5-phosphate. D-Ribose 5-phosphate <=> D-Ribulose 5-phosphate (R01056, EC 5.3.1.6). Catalysed by ribose 5-phosphate isomerase A: DTO10_23455; ribose 5-phosphate isomerase B: rpiB (DTO10_10730).

Formaldehyde assimilation, ribulose monophosphate pathway (module M00345, complete in this genome)
1) D-Ribulose 5-phosphate + Formaldehyde <=> D-arabino-Hex-3-ulose 6-phosphate (R05338, EC 4.1.2.43). Catalysed by 3-hexulose-6-phosphate synthase: DTO10_07700.
2) D-arabino-Hex-3-ulose 6-phosphate <=> D-Fructose 6-phosphate (R05339, EC 5.3.1.27). Catalysed by 6-phospho-3-hexuloisomerase: hxlB (DTO10_07695).
3) D-Fructose 6-phosphate <=> D-Fructose 1,6-bisphosphate. ATP + D-Fructose 6-phosphate <=> ADP + D-Fructose 1,6-bisphosphate (R00756, EC 2.7.1.11). Catalysed by 6-phosphofructokinase 1: pfkA (DTO10_05075).
4) D-Fructose 1,6-bisphosphate <=> D-Glyceraldehyde 3-phosphate. D-Fructose 1,6-bisphosphate <=> Glycerone phosphate + D-Glyceraldehyde 3-phosphate (R01068, EC 4.1.2.13). Catalysed by fructose-bisphosphate aldolase, class II: DTO10_10870, DTO10_16000.

Serine biosynthesis, glycerate-3P => serine (module M00020, complete in this genome)
1) 3-Phospho-D-glycerate <=> 3-Phosphonooxypyruvate. 3-Phospho-D-glycerate + NAD+ <=> 3-Phosphonooxypyruvate + NADH + H+ (R01513, EC 1.1.1.95). Catalysed by D-3-phosphoglycerate dehydrogenase / 2-oxoglutarate reductase: DTO10_00775, DTO10_02500, DTO10_06785, DTO10_25440.
2) 3-Phosphonooxypyruvate <=> O-Phospho-L-serine. O-Phospho-L-serine + 2-Oxoglutarate <=> 3-Phosphonooxypyruvate + L-Glutamate (R04173, EC 2.6.1.52). Catalysed by phosphoserine aminotransferase: DTO10_18285.
3) O-Phospho-L-serine => L-Serine. O-Phospho-L-serine + H2O <=> L-Serine + Orthophosphate (R00582, EC 3.1.3.3). Catalysed by phosphoserine phosphatase: DTO10_15640.

Citrate cycle, first carbon oxidation, oxaloacetate => 2-oxoglutarate (module M00010, complete in this genome)
1) Oxaloacetate + Acetyl-CoA => Citrate. Citrate + CoA <=> Acetyl-CoA + H2O + Oxaloacetate (R00351, EC 2.3.3.5). Catalysed by 2-methylcitrate synthase: DTO10_05040.
2) Citrate => Isocitrate. Citrate <=> cis-Aconitate + H2O (R01325, EC 4.2.1.3). Catalysed by aconitate hydratase A / 2-methylisocitrate dehydratase: acnA (DTO10_24150). Then: Isocitrate <=> cis-Aconitate + H2O (R01900, EC 4.2.1.3). Catalysed by aconitate hydratase A / 2-methylisocitrate dehydratase: acnA. Alternatively: Citrate <=> Isocitrate (R01324, EC 4.2.1.3). Catalysed by aconitate hydratase A / 2-methylisocitrate dehydratase: acnA.
3) Isocitrate => 2-Oxoglutarate. Isocitrate + NADP+ <=> Oxalosuccinate + NADPH + H+ (R01899, EC 1.1.1.42). Catalysed by isocitrate dehydrogenase: DTO10_05035. Then: Oxalosuccinate <=> 2-Oxoglutarate + CO2 (R00268, EC 1.1.1.42). Catalysed by isocitrate dehydrogenase: DTO10_05035. Alternatively: Isocitrate + NADP+ <=> 2-Oxoglutarate + CO2 + NADPH + H+ (R00267, EC 1.1.1.42). Catalysed by isocitrate dehydrogenase: DTO10_05035.

Proline biosynthesis, glutamate => proline (module M00015, complete in this genome)
1) L-Glutamate => L-Glutamyl 5-phosphate. ATP + L-Glutamate <=> ADP + L-Glutamyl 5-phosphate (R00239, EC 2.7.2.11). Catalysed by glutamate 5-kinase: DTO10_01930.
2) L-Glutamyl 5-phosphate => L-Glutamate 5-semialdehyde. L-Glutamate 5-semialdehyde + Orthophosphate + NADP+ <=> L-Glutamyl 5-phosphate + NADPH + H+ (R03313, EC 1.2.1.41). Catalysed by glutamate-5-semialdehyde dehydrogenase: DTO10_01925.
3) L-Glutamate 5-semialdehyde => (S)-1-Pyrroline-5-carboxylate. L-Glutamate 5-semialdehyde <=> (S)-1-Pyrroline-5-carboxylate + H2O (R03314). Non-enzymatic.
4) (S)-1-Pyrroline-5-carboxylate => L-Proline. L-Proline + NADP+ <=> (S)-1-Pyrroline-5-carboxylate + NADPH + H+ (R01251, EC 1.5.1.2). Catalysed by pyrroline-5-carboxylate reductase: proC (DTO10_02795), DTO10_17065.

Arginine biosynthesis, ornithine => arginine (module M00844, complete in this genome)
1) Carbamoyl phosphate + L-Ornithine => L-Citrulline. Carbamoyl phosphate + L-Ornithine <=> Orthophosphate + L-Citrulline (R01398, EC 2.1.3.3). Catalysed by ornithine carbamoyltransferase: argF (DTO10_18610).
2) L-Citrulline + L-Aspartate => N-(L-Arginino)succinate. ATP + L-Citrulline + L-Aspartate <=> AMP + Diphosphate + N-(L-Arginino)succinate (R01954, EC 6.3.4.5). Catalysed by argininosuccinate synthase: DTO10_05155.
3) N-(L-Arginino)succinate => L-Arginine + Fumarate. N-(L-Arginino)succinate <=> Fumarate + L-Arginine (R01086, EC 4.3.2.1). Catalysed by argininosuccinate lyase: argH (DTO10_05150), argH (DTO10_14735).

Cysteine biosynthesis, serine => cysteine (module M00021, complete in this genome)
1) L-Serine => O-Acetyl-L-serine. L-Serine + Acetyl-CoA <=> O-Acetyl-L-serine + CoA (R00586, EC 2.3.1.30). Catalysed by serine O-acetyltransferase: cysE (DTO10_12250).
2) O-Acetyl-L-serine + Hydrogen sulfide => L-Cysteine. O-Acetyl-L-serine + Hydrogen sulfide <=> L-Cysteine + Acetate (R00897, EC 2.5.1.47). Catalysed by cysteine synthase: cysK (DTO10_12150), cysK (DTO10_18190).

Lysine biosynthesis, succinyl-DAP pathway, aspartate => lysine (module M00016, partly present)
1) L-Aspartate => 4-Phospho-L-aspartate. Reaction R00480 (DTO10_04755, DTO10_14315, DTO10_20870), as in step 1 of module M00017.
2) 4-Phospho-L-aspartate => L-Aspartate 4-semialdehyde. Reaction R02291 (asd), as in step 2 of module M00017.
3) L-Aspartate 4-semialdehyde => (2S,4S)-4-Hydroxy-2,3,4,5-tetrahydrodipicolinate. Reaction R10147 (DTO10_20875), as in step 3 of module M00525.
4) (2S,4S)-4-Hydroxy-2,3,4,5-tetrahydrodipicolinate => 2,3,4,5-Tetrahydrodipicolinate. Reaction R04198 (DTO10_02205), as in step 4 of module M00525. Alternatively: Reaction R04199 (DTO10_02205), as in step 4 of module M00525.
5) 2,3,4,5-Tetrahydrodipicolinate => N-Succinyl-2-L-amino-6-oxoheptanedioate. Reaction R04365. No gene is listed for this step.
6) N-Succinyl-2-L-amino-6-oxoheptanedioate => N-Succinyl-LL-2,6-diaminoheptanedioate. N-Succinyl-LL-2,6-diaminoheptanedioate + 2-Oxoglutarate <=> N-Succinyl-2-L-amino-6-oxoheptanedioate + L-Glutamate (R04475, EC 2.6.1.17). Catalysed by acetylornithine/N-succinyldiaminopimelate aminotransferase: DTO10_18595.
7) N-Succinyl-LL-2,6-diaminoheptanedioate => LL-2,6-Diaminoheptanedioate. N-Succinyl-LL-2,6-diaminoheptanedioate + H2O <=> Succinate + LL-2,6-Diaminoheptanedioate (R02734, EC 3.5.1.18). Catalysed by succinyl-diaminopimelate desuccinylase: DTO10_05510, DTO10_14420, DTO10_21080, DTO10_24865, DTO10_25790.
8) LL-2,6-Diaminoheptanedioate => meso-2,6-Diaminoheptanedioate. Reaction R02735 (DTO10_01220), as in step 8 of module M00525.
9) meso-2,6-Diaminoheptanedioate => L-Lysine. Reaction R00451 (lysA), as in step 9 of module M00525.

Phenylalanine biosynthesis, chorismate => phenylpyruvate => phenylalanine (module M00024, partly present)
1) Chorismate <=> Prephenate (R01715, EC 5.4.99.5). Catalysed by chorismate mutase: aroH (DTO10_02285); chorismate mutase: DTO10_04360; 3-deoxy-7-phosphoheptulonate synthase / chorismate mutase: aroF.
2) Prephenate => Phenylpyruvate. Prephenate <=> Phenylpyruvate + H2O + CO2 (R01373, EC 4.2.1.51). Catalysed by prephenate dehydratase: DTO10_04355.
3) Phenylpyruvate => L-Phenylalanine. L-Phenylalanine + 2-Oxoglutarate <=> Phenylpyruvate + L-Glutamate (R00694, EC 2.6.1.1, 2.6.1.9). Catalysed by aspartate aminotransferase: DTO10_02145; histidinol-phosphate aminotransferase: DTO10_02280, DTO10_17785.

Tyrosine biosynthesis, chorismate => HPP => tyrosine (module M00025, partly present)
1) Chorismate => Prephenate. Reaction R01715 (aroH, DTO10_04360, aroF), as in step 1 of module M00024.
2) Prephenate => 3-(4-Hydroxyphenyl)pyruvate. Prephenate + NAD+ <=> 3-(4-Hydroxyphenyl)pyruvate + CO2 + NADH + H+ (R01728, EC 1.3.1.12). Catalysed by prephenate dehydrogenase: DTO10_02275.
3) 3-(4-Hydroxyphenyl)pyruvate => L-Tyrosine. L-Tyrosine + 2-Oxoglutarate <=> 3-(4-Hydroxyphenyl)pyruvate + L-Glutamate (R00734, EC 2.6.1.1, 2.6.1.9). Catalysed by aspartate aminotransferase: DTO10_02145; histidinol-phosphate aminotransferase: DTO10_02280, DTO10_17785.

Isoleucine biosynthesis, pyruvate => 2-oxobutanoate (module M00535, partly present)
1) Pyruvate => (R)-2-Methylmalate. Reaction R07399. No gene is listed for this step.
2) (R)-2-Methylmalate => 2-Methylmaleate. (R)-2-Methylmalate <=> 2-Methylmaleate + H2O (R03896, EC 4.2.1.35). Catalysed by 3-isopropylmalate/(R)-2-methylmalate dehydratase large subunit: leuC (DTO10_04560); 3-isopropylmalate/(R)-2-methylmalate dehydratase small subunit: leuD (DTO10_04555).
3) 2-Methylmaleate => D-erythro-3-Methylmalate. 2-Methylmaleate + H2O <=> D-erythro-3-Methylmalate (R03898, EC 4.2.1.35). Catalysed by 3-isopropylmalate/(R)-2-methylmalate dehydratase large subunit: leuC; 3-isopropylmalate/(R)-2-methylmalate dehydratase small subunit: leuD.
4) D-erythro-3-Methylmalate => 2-Oxobutanoate. 2-Oxobutanoate + CO2 + NADH + H+ <=> D-erythro-3-Methylmalate + NAD+ (R00994, EC 1.1.1.85). Catalysed by 3-isopropylmalate dehydrogenase: leuB (DTO10_04565).

Further reactions
N-Acetyl-L-citrulline => L-Citrulline. N-Acetyl-L-citrulline + H2O <=> Acetate + L-Citrulline (R09107, EC 3.5.1.16). Catalysed by acetylornithine deacetylase: DTO10_01465, DTO10_06430.
2,3,4,5-Tetrahydrodipicolinate => LL-2,6-Diaminoheptanedioate. LL-2,6-Diaminoheptanedioate + 2-Oxoglutarate <=> 2,3,4,5-Tetrahydrodipicolinate + L-Glutamate + H2O (R07613, EC 2.6.1.83). Catalysed by LL-diaminopimelate aminotransferase: DTO10_14950, DTO10_25485.
L-Threonine => 2-Oxobutanoate. L-Threonine <=> 2-Oxobutanoate + Ammonia (R00996, EC 4.3.1.19). Catalysed by threonine dehydratase: DTO10_01555.
L-Arginine => L-Ornithine + Urea. L-Arginine + H2O <=> L-Ornithine + Urea (R00551, EC 3.5.3.1). Catalysed by arginase: rocF (DTO10_12705).
O-Phospho-L-homoserine => L-Threonine. O-Phospho-L-homoserine + H2O <=> L-Threonine + Orthophosphate (R01466, EC 4.2.3.1). Catalysed by threonine synthase: DTO10_09445.
L-Arogenate => L-Phenylalanine. L-Arogenate <=> L-Phenylalanine + H2O + CO2 (R00691, EC 4.2.1.51). Catalysed by prephenate dehydratase: DTO10_04355.
D-Ribose 5-phosphate => 5-Phospho-alpha-D-ribose 1-diphosphate. ATP + D-Ribose 5-phosphate <=> AMP + 5-Phospho-alpha-D-ribose 1-diphosphate (R01049, EC 2.7.6.1). Catalysed by ribose-phosphate pyrophosphokinase: DTO10_12010.
L-Aspartate 4-semialdehyde => L-2,4-Diaminobutanoate. L-Glutamate + L-Aspartate 4-semialdehyde <=> 2-Oxoglutarate + L-2,4-Diaminobutanoate (R06977, EC 2.6.1.76). Catalysed by diaminobutyrate-2-oxoglutarate transaminase: DTO10_11485.
Pyruvate => Oxaloacetate. ATP + Pyruvate + HCO3- <=> ADP + Orthophosphate + Oxaloacetate (R00344, EC 6.4.1.1). Catalysed by pyruvate carboxylase: pyc (DTO10_19875).
3-Methyl-2-oxobutanoic acid => alpha-Isopropylmalate. alpha-Isopropylmalate + CoA <=> Acetyl-CoA + 3-Methyl-2-oxobutanoic acid + H2O (R01213, EC 2.3.3.13). Catalysed by 2-isopropylmalate synthase: DTO10_04570.
alpha-Isopropylmalate => (2R,3S)-3-Isopropylmalate. (2R,3S)-3-Isopropylmalate <=> alpha-Isopropylmalate (R10170, EC 4.2.1.33). Catalysed by 3-isopropylmalate/(R)-2-methylmalate dehydratase large subunit: leuC; 3-isopropylmalate/(R)-2-methylmalate dehydratase small subunit: leuD.
(2R,3S)-3-Isopropylmalate => 4-Methyl-2-oxopentanoate. (2R,3S)-3-Isopropylmalate + NAD+ <=> 4-Methyl-2-oxopentanoate + CO2 + NADH + H+ (R10052, EC 1.1.1.85). Catalysed by 3-isopropylmalate dehydrogenase: leuB.
L-Aspartate <=> Oxaloacetate. L-Aspartate + 2-Oxoglutarate <=> Oxaloacetate + L-Glutamate (R00355, EC 2.6.1.1). Catalysed by aspartate aminotransferase: DTO10_02145.
L-Aspartate => L-Asparagine. ATP + L-Aspartate + L-Glutamine + H2O <=> AMP + Diphosphate + L-Asparagine + L-Glutamate (R00578, EC 6.3.5.4). Catalysed by asparagine synthase (glutamine-hydrolysing): asnB (DTO10_18485).
L-Glutamate => L-Glutamine. ATP + L-Glutamate + Ammonia <=> ADP + Orthophosphate + L-Glutamine (R00253, EC 6.3.1.2). Catalysed by glutamine synthetase: glnA (DTO10_21265).
L-Glutamine => L-Glutamate. 2 L-Glutamate + NADP+ <=> L-Glutamine + 2-Oxoglutarate + NADPH + H+ (R00114, EC 1.4.1.13). Catalysed by glutamate synthase (NADPH) large chain: DTO10_08395, DTO10_15220; glutamate synthase (NADPH) small chain: DTO10_08390.
L-Threonine <=> Glycine. L-Threonine <=> Glycine + Acetaldehyde (R00751, EC 4.1.2.48). Catalysed by threonine aldolase: DTO10_15905.
Glycine <=> L-Serine. 5,10-Methylenetetrahydrofolate + Glycine + H2O <=> Tetrahydrofolate + L-Serine (R00945, EC 2.1.2.1). Catalysed by glycine hydroxymethyltransferase: DTO10_10720.
L-Serine => Pyruvate. L-Serine <=> Pyruvate + Ammonia (R00220, EC 4.3.1.17, 4.3.1.19). Catalysed by L-serine dehydratase: sdaAB (DTO10_20340), sdaAA (DTO10_20345), sdaAA (DTO10_26190), DTO10_26195; threonine dehydratase: DTO10_01555.
(S)-1-Pyrroline-5-carboxylate => L-Proline. L-Proline + NAD+ <=> (S)-1-Pyrroline-5-carboxylate + NADH + H+ (R01248, EC 1.5.1.2). Catalysed by pyrroline-5-carboxylate reductase: proC, DTO10_17065.
O-Phospho-L-serine => L-Cysteine. O-Phospho-L-serine + Hydrogen sulfide <=> L-Cysteine + Orthophosphate (R07274, EC 2.5.1.47). Catalysed by cysteine synthase: cysK.
L-Histidinol => L-Histidine. L-Histidinol + 2 NAD+ + H2O <=> L-Histidine + 2 NADH + 2 H+ (R01158, EC 1.1.1.23). Catalysed by histidinol dehydrogenase: hisD.
L-Leucine <=> 4-Methyl-2-oxopentanoate. L-Leucine + 2-Oxoglutarate <=> 4-Methyl-2-oxopentanoate + L-Glutamate (R01090, EC 2.6.1.42). Catalysed by branched-chain amino acid aminotransferase: DTO10_00405.

Modules complete in this genome
Lysine biosynthesis, DAP aminotransferase pathway, aspartate => lysine (M00527)
Valine/isoleucine biosynthesis, pyruvate => valine / 2-oxobutanoate => isoleucine (M00019)
Serine biosynthesis, glycerate-3P => serine (M00020)
Cysteine biosynthesis, serine => cysteine (M00021)
Shikimate pathway, phosphoenolpyruvate + erythrose-4P => chorismate (M00022)
Tryptophan biosynthesis, chorismate => tryptophan (M00023)
Histidine biosynthesis, PRPP => histidine (M00026)
Ornithine biosynthesis, glutamate => ornithine (M00028)
Formaldehyde assimilation, ribulose monophosphate pathway (M00345)
Citrate cycle, first carbon oxidation, oxaloacetate => 2-oxoglutarate (M00010)
Glycolysis, core module involving three-carbon compounds (M00002)
PRPP biosynthesis, ribose-5P => PRPP (M00005)
Lysine biosynthesis, acetyl-DAP pathway, aspartate => lysine (M00525)
Pentose phosphate pathway, non-oxidative phase, fructose-6P => ribose-5P (M00007)
Proline biosynthesis, glutamate => proline (M00015)
Methionine biosynthesis, aspartate => homoserine => methionine (M00017)
Threonine biosynthesis, aspartate => homoserine => threonine (M00018)
Isoleucine biosynthesis, threonine => 2-oxobutanoate => isoleucine (M00570)
Pentose phosphate pathway, archaea, fructose-6P => ribose-5P (M00580)
Leucine biosynthesis, 2-oxoisovalerate => 2-oxoisocaproate (M00432)
Cysteine biosynthesis, methionine => cysteine (M00609)
Arginine biosynthesis, ornithine => arginine (M00844)
